Purine and Pyrimidine Biosynthesis in an organism or community that the file does not name
Subsystem of 161 (SBRG/bigg_models), a genome-scale metabolic model of an organism or community that the file does not name. It holds 26 reactions and 22 genes.

- 5-amino-1-(5-phospho-D-ribosyl)imidazole-4-carboxylate <=> 5-phosphoribosyl-5-carboxyaminoimidazole in the cytosol. Phosphoribosylaminoimidazole carboxylase (mutase rxn) (EC 5.4.99.18), encoded by SDY_0275.
- L-Aspartate + Carbamoyl phosphate => H+ + Phosphate + N-Carbamoyl-L-aspartate in the cytosol. Aspartate carbamoyltransferase (EC 2.1.3.2), encoded by (SDY_4263 and SDY_4264) or SDY_4264.
- (S)-Dihydroorotate + H2O <=> H+ + N-Carbamoyl-L-aspartate in the cytosol. Dihydroorotase (EC 3.5.2.3), encoded by SDY_2091.
- ATP + L-Glutamine + UTP + H2O => 2 H+ + Phosphate + L-Glutamate + ADP + CTP in the cytosol. CTP synthase (glutamine) (EC 6.3.4.2), encoded by SDY_2997.
- Ubiquinone-8 + (S)-Dihydroorotate => Orotate + Ubiquinol-8 in the cytosol. Dihydoorotic acid dehydrogenase (quinone8), encoded by SDY_0918.
- Diphosphate + Orotidine 5'-phosphate <=> 5-Phospho-alpha-D-ribose 1-diphosphate + Orotate in the cytosol. Orotate phosphoribosyltransferase (EC 2.4.2.10), encoded by SDY_4073.
- 5-Phospho-alpha-D-ribose 1-diphosphate + L-Glutamine + H2O => 5-Phospho-beta-D-ribosylamine + L-Glutamate + Diphosphate in the cytosol. Glutamine phosphoribosyldiphosphate amidotransferase (EC 2.4.2.14), encoded by SDY_2511.
- ATP + 5-Phospho-beta-D-ribosylamine + Glycine <=> Phosphate + H+ + N1-(5-Phospho-D-ribosyl)glycinamide + ADP in the cytosol. Phosphoribosylglycinamide synthase (EC 6.3.4.13), encoded by SDY_3721.
- N1-(5-Phospho-D-ribosyl)glycinamide + 10-Formyltetrahydrofolate <=> H+ + 5,6,7,8-Tetrahydrofolate + N2-Formyl-N1-(5-phospho-D-ribosyl)glycinamide in the cytosol. Phosphoribosylglycinamide formyltransferase (EC 2.1.2.2), encoded by SDY_2689.
- ATP + L-Glutamine + H2O + N2-Formyl-N1-(5-phospho-D-ribosyl)glycinamide => H+ + Phosphate + 2-(Formamido)-N1-(5-phospho-D-ribosyl)acetamidine + ADP + L-Glutamate in the cytosol. Phosphoribosylformylglycinamidine synthase (EC 6.3.5.3), encoded by SDY_2747.
- ATP + 2-(Formamido)-N1-(5-phospho-D-ribosyl)acetamidine => 5-amino-1-(5-phospho-D-ribosyl)imidazole + 2 H+ + ADP + Phosphate in the cytosol. Phosphoribosylaminoimidazole synthase (EC 6.3.3.1), encoded by SDY_2688.
- Bicarbonate + 5-amino-1-(5-phospho-D-ribosyl)imidazole + ATP => Phosphate + H+ + ADP + 5-phosphoribosyl-5-carboxyaminoimidazole in the cytosol. Phosphoribosylaminoimidazole carboxylase (EC 6.3.4.18), encoded by SDY_0274.
- 10-Formyltetrahydrofolate + 5-Amino-1-(5-Phospho-D-ribosyl)imidazole-4-carboxamide <=> 5-Formamido-1-(5-phospho-D-ribosyl)imidazole-4-carboxamide + 5,6,7,8-Tetrahydrofolate in the cytosol. Phosphoribosylaminoimidazolecarboxamide formyltransferase (EC 2.1.2.3), encoded by SDY_3720.
- H2O + IMP <=> 5-Formamido-1-(5-phospho-D-ribosyl)imidazole-4-carboxamide in the cytosol. IMP cyclohydrolase (EC 2.1.2.3, 3.5.4.10), encoded by SDY_3720.
- N1-(5-Phospho-D-ribosyl)glycinamide + Formate + ATP => Phosphate + H+ + ADP + N2-Formyl-N1-(5-phospho-D-ribosyl)glycinamide in the cytosol. GAR transformylase-T (EC 2.1.2, 2.1.2.-), encoded by SDY_1135.
- Menaquinone 8 + (S)-Dihydroorotate => Orotate + Menaquinol 8 in the cytosol. Dihydroorotic acid (menaquinone-8), encoded by SDY_0918.
- H+ + Orotidine 5'-phosphate => CO2 + UMP in the cytosol. Orotidine-5'-phosphate decarboxylase (EC 4.1.1.23), encoded by SDY_1357.
- L-Aspartate + ATP + 5-amino-1-(5-phospho-D-ribosyl)imidazole-4-carboxylate => (S)-2-[5-Amino-1-(5-phospho-D-ribosyl)imidazole-4-carboxamido]succinate + H+ + ADP + Phosphate in the cytosol. Phosphoribosylaminoimidazolesuccinocarboxamide synthase (EC 6.3.2.6), encoded by SDY_2664.
- (S)-2-[5-Amino-1-(5-phospho-D-ribosyl)imidazole-4-carboxamido]succinate <=> Fumarate + 5-Amino-1-(5-Phospho-D-ribosyl)imidazole-4-carboxamide in the cytosol. Adenylosuccinate lyase (EC 4.3.2.2), encoded by SDY_2021.
- N6-(1,2-Dicarboxyethyl)-AMP <=> AMP + Fumarate in the cytosol. Adenylsuccinate lyase (EC 4.3.2.2), encoded by SDY_2021.
- Fumarate + (S)-Dihydroorotate => Orotate + Succinate in the cytosol. Fumarate dependent DHORD (EC 1.3.98.1), no gene assigned.
- L-Aspartate + ATP + 5-amino-1-(5-phospho-D-ribosyl)imidazole-4-carboxylate <=> (S)-2-[5-Amino-1-(5-phospho-D-ribosyl)imidazole-4-carboxamido]succinate + H+ + ADP + Phosphate in the cytosol. PRASCS, encoded by SDY_2664.
- L-Aspartate + IMP + GTP => 2 H+ + Phosphate + N6-(1,2-Dicarboxyethyl)-AMP + GDP in the cytosol. Adenylosuccinate synthase (EC 6.3.4.4), encoded by SDY_4412.
- 2 H+ + NADPH + GMP => NADP+ + IMP + Ammonium in the cytosol. GMP reductase (EC 1.7.1.7), encoded by SDY_0134.
- NAD+ + IMP + H2O => H+ + NADH + Xanthosine 5'-phosphate in the cytosol. IMP dehydrogenase (EC 1.1.1.205), encoded by SDY_2704.
- ATP + L-Glutamine + H2O + Xanthosine 5'-phosphate => AMP + 2 H+ + L-Glutamate + Diphosphate + GMP in the cytosol. GMP synthase (EC 6.3.5.2), encoded by SDY_2703.